Lysine biosynthesis in Limosilactobacillus reuteri
Subsystem of Lactobacillus reuteri strain HI24 (Tjmoutinho/Lactobacillus), a genome-scale metabolic model of Limosilactobacillus reuteri. It holds 7 reactions and 4 genes.
The model file names no subsystems; reactions are grouped by the subsystem or pathway that their identifiers have in BiGG, VMH, KEGG or MetaCyc, so a group may be only a fragment of its pathway.

1. N6-Acetyl-LL-2,6-diaminoheptanedioate amidohydrolase, EC 3.5.1.47
   H2O + N-acetyl-LL-2,6-diaminopimelate <=> Acetate + LL-2,6-Diaminopimelate  (cytosol)
   Genes: 1598_._264_._peg_._816

2. LL-2,6-Diaminoheptanedioate 2-epimerase, EC 5.1.1.7
   LL-2,6-Diaminopimelate <=> meso-2,6-Diaminopimelate  (cytosol)
   Genes: 1598_._264_._peg_._821

3. meso-2,6-diaminoheptanedioate carboxy-lyase (L-lysine-forming), EC 4.1.1.20
   H+ + meso-2,6-Diaminopimelate <=> CO2 + L-Lysine  (cytosol)
   Genes: 1598_._264_._peg_._818

4. UDP-N-acetylmuramoyl-L-alanyl-D-glutamate:(L)-meso-2,6-diaminoheptanedioate gamma-ligase (ADP-forming), EC 6.3.2.13
   ATP + meso-2,6-Diaminopimelate + UDP-N-acetylmuramoyl-L-alanyl-D-glutamate => ADP + Phosphate + H+ + UDP-N-acetylmuramoyl-L-alanyl-D-gamma-glutamyl-meso-2-6-diaminopimelate  (cytosol)

5. UDP-N-acetylmuramoyl-L-alanyl-D-glutamyl-meso-2,6-diaminoheptanedioate:D-alanyl-D-alanine ligase(ADP-forming), EC 6.3.2.10, 6.3.2.15
   ATP + Ala-Ala + UDP-N-acetylmuramoyl-L-alanyl-D-gamma-glutamyl-meso-2-6-diaminopimelate => ADP + Phosphate + H+ + UDP-N-acetylmuramoyl-L-alanyl-D-glutamyl-6-carboxy-L-lysyl-D-alanyl- D-alanine  (cytosol)

6. rxn03012, EC 3.5.99.-
   L-2-Amino-6-oxopimelate => H2O + H+ + tetrahydrodipicolinate  (cytosol)

7. Acetyl-CoA:L-2,3,4,5-tetrahydrodipicolinate N2-acetyltransferase, EC 2.3.1.89
   H2O + Acetyl-CoA + tetrahydrodipicolinate <=> CoA + L-2-Acetamido-6-oxopimelate  (cytosol)
   Genes: 1598_._264_._peg_._817

Genes: 1598_._264_._peg_._817, 1598_._264_._peg_._821, 1598_._264_._peg_._816, 1598_._264_._peg_._818